One subsystem of iMM1415 (pascalaldo/bigg_models_data), a genome-scale metabolic model of Mus musculus: 516 reactions and 167 genes (part 2 of 3).

162. Bicarbonate transport (HCl/NaHCO3 exchange)
   Bicarbonate [extracellular] + Sodium [extracellular] + H+ [cytosol] + Chloride [cytosol] <-> Sodium [cytosol] + H+ [extracellular] + Bicarbonate [cytosol] + Chloride [extracellular]
   Genes: (Slc4a8) or (Slc4a10)

163. Chloride transport via formate countertransport (2:1)
   Formate [cytosol] + 2 Chloride [extracellular] -> Formate [extracellular] + 2 Chloride [cytosol]
   Genes: (Slc26a6) or (Slc26a6) or (Slc26a6)

164. Na+-K+-Cl- cotransport (NH4+)
   Ammonium [extracellular] + Sodium [extracellular] + 2 Chloride [extracellular] <-> Sodium [cytosol] + Ammonium [cytosol] + 2 Chloride [cytosol]
   Genes: (Slc12a1) or (Slc12a2)

165. Na+-K+-Cl- cotransport
   Potassium [extracellular] + Sodium [extracellular] + 2 Chloride [extracellular] <-> Potassium [cytosol] + Sodium [cytosol] + 2 Chloride [cytosol]
   Genes: (Slc12a1) or (Slc12a2)

166. Sulfate transport via chloride countertransport (2:1)
   2 Sulfate [extracellular] + Chloride [cytosol] -> Chloride [extracellular] + 2 Sulfate [cytosol]
   Genes: (Slc26a6) or (Slc26a6) or (Slc26a6)

167. Chloride transport via bicarbonate countertransport (2:1)
   Bicarbonate [cytosol] + 2 Chloride [extracellular] -> Bicarbonate [extracellular] + 2 Chloride [cytosol]
   Genes: (Slc26a6) or (Slc26a6) or (Slc26a6)

168. Bicarbonate transport (Na/HCO3 1:2 cotransport)
   Sodium [extracellular] + 2 Bicarbonate [extracellular] <-> 2 Bicarbonate [cytosol] + Sodium [cytosol]
   Genes: (Slc4a5) or (Slc4a4) or (Slc4a5) or (Slc4a5) or (Slc4a5)

169. Bicarbonate transport (Na/HCO3 1:3 cotransport)
   Sodium [extracellular] + 3 Bicarbonate [extracellular] <-> 3 Bicarbonate [cytosol] + Sodium [cytosol]
   Genes: (Slc4a5) or (Slc4a4) or (Slc4a5) or (Slc4a5) or (Slc4a5)

170. Chloride transport via bicarbonate countertransport
   2 Bicarbonate [cytosol] + Chloride [extracellular] -> 2 Bicarbonate [extracellular] + Chloride [cytosol]
   Genes: (Slc26a8) or (Slc26a4) or (Slc26a8) or (Slc26a9) or (Slc26a3) or (Slc26a9) or (Slc26a2) or (Slc26a7) or (Slc26a7)

171. Bicarbonate transport (Na/HCO3 cotransport)
   Sodium [extracellular] + Bicarbonate [extracellular] <-> Bicarbonate [cytosol] + Sodium [cytosol]
   Genes: Slc4a7

172. Oxalate transport via bicarbonate countertransport
   2 Bicarbonate [cytosol] + Oxalate [extracellular] -> 2 Bicarbonate [extracellular] + Oxalate [cytosol]
   Genes: (Slc26a2) or (Slc26a1) or (Slc26a1) or (Slc26a1) or (Slc26a3)

173. Prostaglandin transport via bicarbonate countertransport
   Prostaglandin D2 [extracellular] + Bicarbonate [cytosol] <-> Prostaglandin D2 [cytosol] + Bicarbonate [extracellular]
   Genes: Slco2a1

174. Prostaglandin transport via bicarbonate countertransport
   Bicarbonate [cytosol] + Prostaglandin E1 [extracellular] <-> Bicarbonate [extracellular] + Prostaglandin E1 [cytosol]
   Genes: Slco2a1

175. Prostaglandin transport via bicarbonate countertransport
   Prostaglandin E2 [extracellular] + Bicarbonate [cytosol] <-> Prostaglandin E2 [cytosol] + Bicarbonate [extracellular]
   Genes: (Slco4a1) or (Slco2a1) or (Slco3a1) or (Slco1a4)

176. Prostaglandin H2 transport
   Prostaglandin H2 [extracellular] + Bicarbonate [cytosol] <-> Prostaglandin H2 [cytosol] + Bicarbonate [extracellular]

177. Prostaglandin I2 transport
   Bicarbonate [cytosol] + Prostaglandin I2 [extracellular] <-> Bicarbonate [extracellular] + Prostaglandin I2 [cytosol]

178. Prostaglandin uniport
   Prostaglandin E2 [extracellular] <-> Prostaglandin E2 [cytosol]
   Genes: (Slc22a2) or (Slc22a2) or (Slc22a1)

179. Prostaglandine E2 transport (ATP-dependent)
   H2O [cytosol] + ATP C10H12N5O13P3 [cytosol] + Prostaglandin E2 [cytosol] -> Prostaglandin E2 [extracellular] + H+ [cytosol] + ADP C10H12N5O10P2 [cytosol] + Phosphate [cytosol]
   Genes: Abcc4

180. Prostaglandine E1 transport (ATP-dependent)
   H2O [cytosol] + ATP C10H12N5O13P3 [cytosol] + Prostaglandin E1 [cytosol] -> ADP C10H12N5O10P2 [cytosol] + Phosphate [cytosol] + H+ [cytosol] + Prostaglandin E1 [extracellular]
   Genes: Abcc4

181. Chloride transport via oxalate countertransport (2:1)
   Oxalate [cytosol] + 2 Chloride [extracellular] -> Oxalate [extracellular] + 2 Chloride [cytosol]
   Genes: (Slc26a6) or (Slc26a6) or (Slc26a6)

182. Sulfate transport via oxalate countertransport (2:1)
   Oxalate [cytosol] + 2 Sulfate [extracellular] -> 2 Sulfate [cytosol] + Oxalate [extracellular]
   Genes: (Slc26a6) or (Slc26a6) or (Slc26a6)

183. Sulfate transport via sodium symport
   2 Sodium [extracellular] + Sulfate [extracellular] <-> 2 Sodium [cytosol] + Sulfate [cytosol]
   Genes: Slc13a4

184. Sulfate transport via sodium symport
   3 Sodium [extracellular] + Sulfate [extracellular] <-> 3 Sodium [cytosol] + Sulfate [cytosol]
   Genes: Slc13a1

185. Sulfate transport via bicarbonate countertransport
   2 Bicarbonate [cytosol] + Sulfate [extracellular] -> Sulfate [cytosol] + 2 Bicarbonate [extracellular]
   Genes: (Slc26a7) or (Slc26a9) or (Slc26a2) or (Slc26a7) or (Slc26a8) or (Slc26a11) or (Slc26a1) or (Slc26a8) or (Slc26a1) or (Slc26a1) or (Slc26a9) or (Slc26a3)

186. Chloride transport via iodide countertransport
   2 I c [cytosol] + Chloride [extracellular] -> 2 I c [extracellular] + Chloride [cytosol]
   Genes: Slc26a4

187. Iodide uniport
   I c [extracellular] <-> I c [cytosol]
   Genes: Slc5a8

188. Na+ / iodide cotransport
   2 Sodium [extracellular] + I c [extracellular] <-> I c [cytosol] + 2 Sodium [cytosol]
   Genes: Slc5a5

189. Chloride transport via hydroxide countertransport (2:1)
   2 Chloride [extracellular] + Hydroxide ion HO [cytosol] -> Hydroxide ion HO [extracellular] + 2 Chloride [cytosol]
   Genes: (Slc26a6) or (Slc26a6) or (Slc26a6)

190. 5-formyltetrahydrofolate transport via anion exchange
   5-Formyltetrahydrofolate [extracellular] + Hydroxide ion HO [cytosol] <-> Hydroxide ion HO [extracellular] + 5-Formyltetrahydrofolate [cytosol]
   Genes: (Slc19a1) or (Slc19a1)

191. 5-methyltetrahydrofolate transport via anion exchange
   Hydroxide ion HO [cytosol] + 5-Methyltetrahydrofolate [extracellular] <-> 5-Methyltetrahydrofolate [cytosol] + Hydroxide ion HO [extracellular]
   Genes: (Slc19a1) or (Slc19a1)

192. Folate transport via anion exchange
   Folate [extracellular] + Hydroxide ion HO [cytosol] <-> Hydroxide ion HO [extracellular] + Folate [cytosol]
   Genes: (Slc19a1) or (Slc19a1)

193. Tetrahydrofolate transport via anion exchange
   Hydroxide ion HO [cytosol] + 5,6,7,8-Tetrahydrofolate [extracellular] <-> 5,6,7,8-Tetrahydrofolate [cytosol] + Hydroxide ion HO [extracellular]
   Genes: (Slc19a1) or (Slc19a1)

194. Thiamine monophosphate transport in via anion antiport
   Hydroxide ion HO [cytosol] + Thiamin monophosphate [extracellular] <-> Thiamin monophosphate [cytosol] + Hydroxide ion HO [extracellular]
   Genes: (Slc19a1) or (Slc19a1)

195. Thiamine triphosphate transport in via anion antiport
   Thiamin triphosphate C12H16N4O10P3S [cytosol] + 3 Hydroxide ion HO [extracellular] -> 3 Hydroxide ion HO [cytosol] + Thiamin triphosphate C12H16N4O10P3S [extracellular]
   Genes: (Slc19a1) or (Slc19a1)

196. Na+-Cl- cotransport
   Sodium [extracellular] + Chloride [extracellular] -> Chloride [cytosol] + Sodium [cytosol]
   Genes: Slc12a3

197. D-aspartate transport via Na, H symport and K antiport
   Potassium [cytosol] + H+ [extracellular] + D-Aspartate [extracellular] + 3 Sodium [extracellular] -> Potassium [extracellular] + 3 Sodium [cytosol] + H+ [cytosol] + D-Aspartate [cytosol]
   Genes: (Slc1a6) or (Slc1a1) or (Slc1a3) or (Slc1a2) or (Slc1a7)

198. H+/K+ gastric/non-gastric P-ATPase and ABC ATPase, EC 3.6.3.10, 3.6.3.12
   ATP C10H12N5O13P3 [cytosol] + Potassium [extracellular] + H2O [cytosol] -> Potassium [cytosol] + H+ [extracellular] + ADP C10H12N5O10P2 [cytosol] + Phosphate [cytosol]
   Genes: Atp4a and Atp4b

199. L-aspartate transport via Na, H symport and K antiport
   Potassium [cytosol] + H+ [extracellular] + L-Aspartate [extracellular] + 3 Sodium [extracellular] -> L-Aspartate [cytosol] + 3 Sodium [cytosol] + Potassium [extracellular] + H+ [cytosol]
   Genes: (Slc1a6) or (Slc1a1) or (Slc1a3) or (Slc1a2) or (Slc1a7)

200. Na+/Ca2+-K+ exchange
   Calcium [extracellular] + 4 Sodium [cytosol] + Potassium [extracellular] <-> Potassium [cytosol] + Calcium [cytosol] + 4 Sodium [extracellular]
   Genes: (Slc24a4) or (Slc24a3) or (Slc24a1) or (Slc24a4) or (Slc24a2) or (Slc24a4)

201. CAATPS
   H2O [cytosol] + ATP C10H12N5O13P3 [cytosol] + 2 Calcium [cytosol] -> 2 Calcium [extracellular] + H+ [extracellular] + Phosphate [cytosol] + ADP C10H12N5O10P2 [cytosol]
   Genes: (Atp2b3) or (Atp2b2) or (Atp2b1) or (Atp2b4)

202. Calcium / sodium antiporter (1:3), reversible
   3 Sodium [extracellular] + Calcium [cytosol] <-> Calcium [extracellular] + 3 Sodium [cytosol]
   Genes: (Slc8a3) or (Slc8a3) or (Slc8a3) or (Slc8a1) or (Slc8a3) or (Slc8a3) or (Slc8a2) or (Slc8a3)

203. Na+/Ca2+-NH4+ exchange
   Calcium [extracellular] + Ammonium [extracellular] + 4 Sodium [cytosol] <-> Ammonium [cytosol] + 4 Sodium [extracellular] + Calcium [cytosol]
   Genes: (Slc24a1) or (Slc24a2)

204. Glutamate transport via Na, H symport and K antiport
   Potassium [cytosol] + H+ [extracellular] + 3 Sodium [extracellular] + L-Glutamate [extracellular] -> 3 Sodium [cytosol] + Potassium [extracellular] + L-Glutamate [cytosol] + H+ [cytosol]
   Genes: (Slc1a6) or (Slc1a1) or (Slc1a3) or (Slc1a2) or (Slc1a7)

205. L-cystine/L-glutamate exchanger
   Lcystin [extracellular] + L-Glutamate [cytosol] -> L-Glutamate [extracellular] + Lcystin [cytosol]
   Genes: Slc7a11 and Slc3a2

206. SRTNt6(2)r
   Serotonin [extracellular] + 2 Sodium [extracellular] + 2 Potassium [cytosol] <-> 2 Sodium [cytosol] + 2 Potassium [extracellular] + Serotonin [cytosol]
   Genes: Slc6a4

207. Serotonin uniport
   Serotonin [extracellular] <-> Serotonin [cytosol]
   Genes: (Slc22a1) or (Slc22a2) or (Slc22a2)

208. D-Serine/Glycine reversible exchange
   Glycine [cytosol] + D-Serine [extracellular] <-> Glycine [extracellular] + D-Serine [cytosol]
   Genes: (Slc7a10) and (Slc3a2)

209. L-threonine/glycine reversible exchange
   Glycine [cytosol] + L-Threonine [extracellular] <-> Glycine [extracellular] + L-Threonine [cytosol]
   Genes: (Slc7a10) and (Slc3a2)

210. Serine transport (Na, H coupled)
   L-Serine [extracellular] + 2 Sodium [extracellular] + H+ [cytosol] <-> L-Serine [cytosol] + H+ [extracellular] + 2 Sodium [cytosol]
   Genes: Slc38a5

211. L-serine/L-threonine Na-dependent exchange (Thr-L in)
   L-Serine [cytosol] + Sodium [extracellular] + L-Threonine [extracellular] -> L-Serine [extracellular] + Sodium [cytosol] + L-Threonine [cytosol]
   Genes: (Slc1a4) or (Slc1a5)

212. Serine/Lysine Na-dependent exchange (Ser in)
   L-Lysine [cytosol] + Sodium [extracellular] + L-Serine [extracellular] -> L-Serine [cytosol] + L-Lysine [extracellular] + Sodium [cytosol]
   Genes: Slc7a7 and Slc3a1

213. L-lysine transport in via sodium symport
   Sodium [extracellular] + L-Lysine [extracellular] -> L-Lysine [cytosol] + Sodium [cytosol]
   Genes: (Slc6a14) or (Slc22a5)

214. Arginine/Lysine exchanger (Arg in)
   L-Lysine [cytosol] + L-Arginine [extracellular] -> L-Lysine [extracellular] + L-Arginine [cytosol]
   Genes: Slc7a6 and Slc3a2

215. LYStiDF
   L-Lysine [extracellular] -> L-Lysine [cytosol]
   Genes: (Slc7a1) or (Slc7a2) or (Slc38a4) or (Slc7a3)

216. L-serine via sodium symport
   Sodium [extracellular] + L-Serine [extracellular] -> Sodium [cytosol] + L-Serine [cytosol]
   Genes: (Slc38a1) or (Slc6a14) or (Slc38a2) or (Slc38a4)

217. L-threonine  via sodium symport
   L-Threonine [extracellular] + Sodium [extracellular] -> L-Threonine [cytosol] + Sodium [cytosol]
   Genes: (Slc6a14) or (Slc38a1) or (Slc38a2)

218. L-asparagine transport in via sodium symport
   Sodium [extracellular] + L-Asparagine [extracellular] -> L-Asparagine [cytosol] + Sodium [cytosol]
   Genes: (Slc38a1) or (Slc6a14) or (Slc38a2) or (Slc38a4)

219. Alanine-Sodium symporter
   Sodium [extracellular] + L-Alanine [extracellular] -> L-Alanine [cytosol] + Sodium [cytosol]
   Genes: (Slc38a2) or (Slc7a2) or (Slc6a14) or (Slc7a1) or (Slc38a1) or (Slc38a4) or (Slc7a3)

220. Fatty acid transport via diffusion
   Docosa-4,7,10,13,16-pentaenoic acid (n-6) [extracellular] <-> Docosa-4,7,10,13,16-pentaenoic acid (n-6) [cytosol]

221. Deoxycytidine transport via diffusion
   Deoxycytidine [extracellular] <-> Deoxycytidine [cytosol]

222. DEBRISOQUINEt
   Debrisoquine c [extracellular] <-> Debrisoquine c [cytosol]
   Genes: (Slc22a2) or (Slc22a2)

223. Bile acid intracellular transport
   Chenodeoxyglycocholate [extracellular] <-> Chenodeoxyglycocholate [cytosol]

224. Deoyguanosine transport via diffusion
   Deoxyguanosine [extracellular] <-> Deoxyguanosine [cytosol]

225. Dehydroascorbate transport (uniport)
   Dehydroascorbate [extracellular] <-> Dehydroascorbate [cytosol]
   Genes: (Slc2a3) or (Slc2a1) or (Slc2a4)

226. Dheas intracellular transport
   Dehydroepiandrosterone sulfate [endoplasmic reticulum] <-> Dehydroepiandrosterone sulfate [cytosol]

227. Transport of Digalactosylceramidesulfate
   Digalactosylceramidesulfate [cytosol] <-> Digalactosylceramidesulfate [extracellular]

228. Deoxyinosine transport via diffusion
   Deoxyinosine [extracellular] <-> Deoxyinosine [cytosol]

229. Fatty acid transport via diffusion
   Dihomo-gamma-linolenic acid (n-6) [extracellular] <-> Dihomo-gamma-linolenic acid (n-6) [cytosol]

230. Xenobiotic transport
   Dmantipyrine c [extracellular] <-> Dmantipyrine c [cytosol]

231. 2,6 dimethylheptanoyl carnitine transport
   2,6 dimethylheptanoyl carnitine [cytosol] <-> 2,6 dimethylheptanoyl carnitine [extracellular]

232. Dopamine 3-0-sulfate transport (diffusion)
   Dopamine 3-O-sulfate [cytosol] -> Dopamine 3-O-sulfate [extracellular]

233. Deoxyribose transport via diffusion
   Deoxyribose C5H10O4 [extracellular] <-> Deoxyribose C5H10O4 [cytosol]

234. Deoxyuridine transport via diffusion
   Deoxyuridine [extracellular] <-> Deoxyuridine [cytosol]

235. Xenobiotic transport
   8,9 epxoy aflatoxin B1 [extracellular] <-> 8,9 epxoy aflatoxin B1 [cytosol]

236. Xenobiotic transport
   Hydroxylated ebastine [extracellular] <-> Hydroxylated ebastine [cytosol]

237. Xenobiotic transport
   Ebastine c [extracellular] <-> Ebastine c [cytosol]

238. Fatty acid transport via diffusion
   Eicosatetranoic acid [extracellular] <-> Eicosatetranoic acid [cytosol]

239. Fatty acid transport via diffusion
   Elaidic acid [extracellular] <-> Elaidic acid [cytosol]

240. 17-beta-D-glucuronide transport (ATP-dependent)
   17beta-estradiol 3-glucosiduronic acid [cytosol] + H2O [cytosol] + ATP C10H12N5O13P3 [cytosol] -> ADP C10H12N5O10P2 [cytosol] + Phosphate [cytosol] + H+ [cytosol] + 17beta-estradiol 3-glucosiduronic acid [extracellular]
   Genes: Abcc4

241. Transport of Estradiol
   Estradiol c [extracellular] <-> Estradiol c [cytosol]

242. Glucuronidated compound transport
   H2O [cytosol] + 16-Glucuronide-estriol [cytosol] + ATP C10H12N5O13P3 [cytosol] -> ADP C10H12N5O10P2 [cytosol] + 16-Glucuronide-estriol [extracellular] + Phosphate [cytosol] + H+ [cytosol]
   Genes: Abcc1

243. ABC transporter
   H2O [cytosol] + ATP C10H12N5O13P3 [cytosol] + Estrone 3-glucosiduronic acid [cytosol] -> Estrone 3-glucosiduronic acid [extracellular] + ADP C10H12N5O10P2 [cytosol] + Phosphate [cytosol] + H+ [cytosol]
   Genes: (Abcc3) or (Abcc3) or (Abcc3)

244. Estrone-3-sulfate transport via sodium cotransport
   2 Sodium [extracellular] + Estrone 3-sulfate [extracellular] -> Estrone 3-sulfate [cytosol] + 2 Sodium [cytosol]
   Genes: Slc10a1

245. Ethanol reversible transport
   Ethanol [extracellular] <-> Ethanol [cytosol]

246. Iron  II  transport
   Fe2+ [extracellular] -> Fe2+ [cytosol]

247. D-fructose transport  via sodium cotransport
   Sodium [extracellular] + D-Fructose [extracellular] <-> D-Fructose [cytosol] + Sodium [cytosol]
   Genes: Slc5a9

248. Blood group intracellular transport
   III3Fuc-nLc6Cer [extracellular] <-> III3Fuc-nLc6Cer [cytosol]

249. Blood group intracellular transport
   Lea glycolipid [extracellular] <-> Lea glycolipid [cytosol]

250. Blood group intracellular transport
   (Gal)2 (GalNAc)1 (Glc)1 (GlcNAc)1 (LFuc)2 (Cer)1 [extracellular] <-> (Gal)2 (GalNAc)1 (Glc)1 (GlcNAc)1 (LFuc)2 (Cer)1 [cytosol]

251. Blood group intracellular transport
   IV3-a-NeuAc,III3-a-Fuc-nLc4Cer [extracellular] <-> IV3-a-NeuAc,III3-a-Fuc-nLc4Cer [cytosol]

252. Blood group intracellular transport
   IV3-a-Neu5Ac,III4-a-Fuc-Lc4Cer [extracellular] <-> IV3-a-Neu5Ac,III4-a-Fuc-Lc4Cer [cytosol]

253. Blood group intracellular transport
   Ley glycolipid [extracellular] <-> Ley glycolipid [cytosol]

254. Blood group intracellular transport
   V3Fuc,III3Fuc-nLc6Cer [extracellular] <-> V3Fuc,III3Fuc-nLc6Cer [cytosol]

255. Blood group intracellular transport
   (Gal)4 (Glc)1 (GlcNAc)3 (LFuc)3 (Cer)1 [extracellular] <-> (Gal)4 (Glc)1 (GlcNAc)3 (LFuc)3 (Cer)1 [cytosol]

256. Blood group intracellular transport
   (Gal)3 (Glc)1 (GlcNAc)2 (LFuc)3 (Cer)1 [extracellular] <-> (Gal)3 (Glc)1 (GlcNAc)2 (LFuc)3 (Cer)1 [cytosol]

257. Blood group intracellular transport
   Leb glycolipid [extracellular] <-> Leb glycolipid [cytosol]

258. Blood group intracellular transport
   Lacto-N-fucopentaosyl III ceramide [extracellular] <-> Lacto-N-fucopentaosyl III ceramide [cytosol]

259. Blood group intracellular transport
   (Gal)3 (Glc)1 (GlcNAc)1 (LFuc)2 (Cer)1 [extracellular] <-> (Gal)3 (Glc)1 (GlcNAc)1 (LFuc)2 (Cer)1 [cytosol]

260. Transport of Fucosyl Galactosylgloboside
   Fucosyl galactosylgloboside (homo sapiens) [cytosol] <-> Fucosyl galactosylgloboside (homo sapiens) [extracellular]

261. Transport of Gal-GlcNac-Gal Globoside
   Gal-GlcNAc-Gal globoside (homo sapiens) [cytosol] <-> Gal-GlcNAc-Gal globoside (homo sapiens) [extracellular]

262. Blood group intracellular transport
   (Gal)3 (Glc)1 (GlcNAc)1 (LFuc)1 (Cer)1 [extracellular] <-> (Gal)3 (Glc)1 (GlcNAc)1 (LFuc)1 (Cer)1 [cytosol]

263. Blood group intracellular transport
   (Gal)4 (Glc)1 (GlcNAc)2 (LFuc)1 (Cer)1 [extracellular] <-> (Gal)4 (Glc)1 (GlcNAc)2 (LFuc)1 (Cer)1 [cytosol]

264. Blood group intracellular transport
   (Gal)6 (Glc)1 (GlcNAc)3 (LFuc)2 (Cer)1 [extracellular] <-> (Gal)6 (Glc)1 (GlcNAc)3 (LFuc)2 (Cer)1 [cytosol]

265. Transport of Gal-Gal-Gal-Gal-Gal-Glc-Cer
   Gal-Gal-Gal-Gal-Gal-Glc-Cer (homo sapiens) [cytosol] <-> Gal-Gal-Gal-Gal-Gal-Glc-Cer (homo sapiens) [extracellular]

266. Galactose transport (uniport)
   D-Galactose [extracellular] <-> D-Galactose [cytosol]
   Genes: (Slc2a8) or (Slc2a1) or (Slc2a3) or (Slc2a2) or (Slc2a10)

267. D-galactose transport  via proton symport
   D-Galactose [extracellular] + 2 H+ [extracellular] <-> D-Galactose [cytosol] + 2 H+ [cytosol]
   Genes: Slc5a1

268. Galactose transport via sodium symport
   Sodium [extracellular] + D-Galactose [extracellular] <-> D-Galactose [cytosol] + Sodium [cytosol]
   Genes: Slc5a9

269. Galactose transport via sodium symport
   2 Sodium [extracellular] + D-Galactose [extracellular] <-> D-Galactose [cytosol] + 2 Sodium [cytosol]
   Genes: Slc5a1

270. Glucosamine transport (uniport)
   D-Glucosamine [extracellular] <-> D-Glucosamine [cytosol]
   Genes: (Slc2a1) or (Slc2a4) or (Slc2a2)

271. Globoside transport
   Globoside (homo sapiens) [cytosol] <-> Globoside (homo sapiens) [extracellular]

272. Gd1b2 hs transport
   GD1beta (homo sapiens) [cytosol] <-> GD1beta (homo sapiens) [extracellular]

273. Gd1c hs  transport
   GD1c (homo sapiens) [cytosol] <-> GD1c (homo sapiens) [extracellular]

274. Bile acid intracellular transport
   Glycochenodeoxycholate [extracellular] <-> Glycochenodeoxycholate [cytosol]

275. Glucose transport via membrane vesicle
   D-Glucose [endoplasmic reticulum] -> D-Glucose [extracellular]

276. D-glucose transport in via proton symport
   2 H+ [extracellular] + D-Glucose [extracellular] <-> D-Glucose [cytosol] + 2 H+ [cytosol]
   Genes: Slc5a1

277. GLCt2r
   H+ [extracellular] + D-Glucose [extracellular] <-> D-Glucose [cytosol] + H+ [cytosol]
   Genes: Slc5a2

278. Glucose transport via sodium symport
   Sodium [extracellular] + D-Glucose [extracellular] <-> D-Glucose [cytosol] + Sodium [cytosol]
   Genes: (Slc5a9) or (Slc5a12) or (Slc5a3) or (Slc5a10) or (Slc5a2)

279. Glucose transport via sodium symport
   2 Sodium [extracellular] + D-Glucose [extracellular] <-> D-Glucose [cytosol] + 2 Sodium [cytosol]
   Genes: Slc5a1

280. GLYBt4(2)r
   2 Sodium [extracellular] + Glycine betaine [extracellular] <-> Glycine betaine [cytosol] + 2 Sodium [cytosol]
   Genes: Slc6a12

281. GLYC__St
   (S)-Glycerate [cytosol] -> (S)-Glycerate [extracellular]

282. Glycerol transport via channel
   Glycerol [cytosol] <-> Glycerol [extracellular]

283. Gp1calpha hs transport
   GP1c alpha (homo sapiens) [cytosol] <-> GP1c alpha (homo sapiens) [extracellular]

284. Gp1c hs transport
   GP1c (homo sapiens) [cytosol] <-> GP1c (homo sapiens) [extracellular]

285. Gq1balpha hs transport
   GQ1balpha (homo sapiens) [cytosol] <-> GQ1balpha (homo sapiens) [extracellular]

286. Gq1b hs transport
   GQ1b (homo sapiens) [cytosol] <-> GQ1b (homo sapiens) [extracellular]

287. Guanosine facilated transport in cytosol
   Guanosine [extracellular] <-> Guanosine [cytosol]
   Genes: (Slc29a2) or (Slc29a1)

288. Guanosine transport in via sodium symport
   Sodium [extracellular] + Guanosine [extracellular] -> Guanosine [cytosol] + Sodium [cytosol]
   Genes: (Slc28a2) or (Slc28a3)

289. Guanosine transport in via sodium (1:2) symport
   2 Sodium [extracellular] + Guanosine [extracellular] -> Guanosine [cytosol] + 2 Sodium [cytosol]
   Genes: Slc28a3

290. Gt1a hs transport
   GT1a (homo sapiens) [cytosol] <-> GT1a (homo sapiens) [extracellular]

291. Guanine transport
   Guanine [extracellular] <-> Guanine [cytosol]
   Genes: Slc29a2

292. Hydrogen peroxide transport via diffusion
   Hydrogen peroxide [extracellular] <-> Hydrogen peroxide [cytosol]

293. H2O transport via diffusion
   H2O [extracellular] <-> H2O [cytosol]
   Genes: Slc5a1

294. Xenobiotic transport
   Umbelliferone; 7-Hydroxy-2H-1-Benzopyran-2-one [extracellular] <-> Umbelliferone; 7-Hydroxy-2H-1-Benzopyran-2-one [cytosol]

295. HDCEAtr
   Hexadecenoate (n-C16:1) [extracellular] <-> Hexadecenoate (n-C16:1) [cytosol]

296. Hydroxylated estrogen derivative transport
   4,17 dihydroxy estradiol [cytosol] <-> 4,17 dihydroxy estradiol [extracellular]

297. Fatty acid transport via diffusion
   Hexacosanoate n C260 C26H51O2 [extracellular] <-> Hexacosanoate n C260 C26H51O2 [cytosol]

298. L-histidine transport in via sodium symport
   Sodium [extracellular] + L-Histidine [extracellular] -> L-Histidine [cytosol] + Sodium [cytosol]
   Genes: (Slc6a14) or (Slc38a2)

299. Histidine transport (Na, H coupled)
   2 Sodium [extracellular] + L-Histidine [extracellular] + H+ [cytosol] <-> 2 Sodium [cytosol] + H+ [extracellular] + L-Histidine [cytosol]
   Genes: Slc38a3

300. L-histidine transport via diffusion (extracellular to cytosol)
   L-Histidine [extracellular] -> L-Histidine [cytosol]
   Genes: Slc38a4

301. L-homoserine via sodium symport
   Sodium [extracellular] + L-Homoserine [extracellular] -> L-Homoserine [cytosol] + Sodium [cytosol]
   Genes: (Slc7a1) or (Slc7a3) or (Slc7a2)

302. Hydroxyphenylacetate transport via diffusion
   4-Hydroxyphenylacetate [cytosol] <-> 4-Hydroxyphenylacetate [extracellular]

303. Fatty acid transport via diffusion
   Heptadecanoate C170 C17H33O2 [extracellular] <-> Heptadecanoate C170 C17H33O2 [cytosol]

304. Heparan sulfate transport, golgi to extracellular
   Heparan sulfate proteoglycan [Golgi apparatus] -> Heparan sulfate proteoglycan [extracellular]

305. Xenobiotic transport
   Hydroxylated taxol [extracellular] <-> Hydroxylated taxol [cytosol]

306. Hypoxanthine transport
   Hypoxanthine [extracellular] <-> Hypoxanthine [cytosol]
   Genes: Slc29a2

307. L-isoleucine transport in via sodium symport
   Sodium [extracellular] + L-Isoleucine [extracellular] -> L-Isoleucine [cytosol] + Sodium [cytosol]
   Genes: Slc6a14

308. L-isoleucine transport via diffusion (extracellular to cytosol)
   L-Isoleucine [extracellular] <-> L-Isoleucine [cytosol]
   Genes: (Slc43a1) or (Slc43a2)

309. INSTt2r
   Myo-Inositol [extracellular] + H+ [extracellular] <-> Myo-Inositol [cytosol] + H+ [cytosol]
   Genes: Slc2a13

310. Inositol transport via sodium symport
   Sodium [extracellular] + Myo-Inositol [extracellular] <-> Myo-Inositol [cytosol] + Sodium [cytosol]
   Genes: Slc5a3

311. Inositol transport via sodium symport
   2 Sodium [extracellular] + Myo-Inositol [extracellular] <-> Myo-Inositol [cytosol] + 2 Sodium [cytosol]
   Genes: Slc5a11

312. Inosine transport (diffusion)
   Inosine [extracellular] <-> Inosine [cytosol]
   Genes: (Slc29a2) or (Slc29a1)

313. Inosine transport in via sodium symport
   Sodium [extracellular] + Inosine [extracellular] -> Inosine [cytosol] + Sodium [cytosol]
   Genes: (Slc28a2) or (Slc28a3)

314. Inosine transport in via sodium (1:2) symport
   2 Sodium [extracellular] + Inosine [extracellular] -> Inosine [cytosol] + 2 Sodium [cytosol]
   Genes: Slc28a3

315. Keratan sulfate II (core2) transport, golgi to extracellular
   Keratan sulfate II (core 2-linked) [Golgi apparatus] -> Keratan sulfate II (core 2-linked) [extracellular]

316. Keratan sulfate II (core4) transport, golgi to extracellular
   Keratan sulfate II (core 4-linked) [Golgi apparatus] -> Keratan sulfate II (core 4-linked) [extracellular]

317. Keratan sulfate I transport, golgi to extracellular
   Keratan sulfate I [Golgi apparatus] -> Keratan sulfate I [extracellular]

318. L__LACt2r
   L-Lactate [extracellular] + H+ [extracellular] <-> H+ [cytosol] + L-Lactate [cytosol]
   Genes: (Slc16a7) or (Slc16a8) or (Slc16a1) or (Slc16a3)

319. L__LACt4r
   Sodium [extracellular] + L-Lactate [extracellular] <-> L-Lactate [cytosol] + Sodium [cytosol]

320. Lactose transport from Golgi to extracellular (via vesicle)
   Lactose C12H22O11 [Golgi apparatus] -> Lactose C12H22O11 [extracellular]

321. Leukotriene A4 transmembrane (homo sapiens) transport
   Leukotriene A4 cytosol [extracellular] <-> Leukotriene A4 cytosol [cytosol]

322. Leukotriene B4 transmembrane (homo sapiens) transport
   Leukotriene B4(1-) [extracellular] <-> Leukotriene B4(1-) [cytosol]

323. Leukotriene D4 transport
   Leukotriene D4 ER [extracellular] <-> Leukotriene D4 ER [cytosol]

324. Leukotriene E4 transport
   Leukotriene E4 cytosol [extracellular] <-> Leukotriene E4 cytosol [cytosol]

325. Leukotriene F4 transport
   Leukotriene F4 cytosol [extracellular] <-> Leukotriene F4 cytosol [cytosol]

326. Xenobiotic transport
   Limnen c [extracellular] <-> Limnen c [cytosol]

327. Lipoate transport via sodium symport
   H2O [cytosol] + ATP C10H12N5O13P3 [cytosol] + 2 Sodium [extracellular] + Lipoate [extracellular] -> 2 Sodium [cytosol] + ADP C10H12N5O10P2 [cytosol] + Phosphate [cytosol] + H+ [cytosol] + Lipoate [cytosol]
   Genes: Slc5a6

328. Fatty acid transport via diffusion
   Linoelaidic acid (all trans C18:2) [extracellular] <-> Linoelaidic acid (all trans C18:2) [cytosol]

329. Linoleic acid (n-C18:2) transport in via diffusion
   Linoleic acid (all cis C18:2) n-6 [extracellular] <-> Linoleic acid (all cis C18:2) n-6 [cytosol]

330. Fatty acid transport via diffusion
   Alpha-Linolenic acid, C18:3, n-3 [extracellular] <-> Alpha-Linolenic acid, C18:3, n-3 [cytosol]

Subsystem: Transport, Extracellular